Sphingomonas_sp__Leaf17_SEED_model (roschlec/phdproject): Aminobenzoate degradation
Organism: Sphingomonas sp. Leaf17
3 reactions and 5 genes.
The model file names no subsystems; reactions are grouped by the subsystem or pathway that their identifiers have in BiGG, VMH, KEGG or MetaCyc, so a group may be only a fragment of its pathway.

1. Acylamide aminohydrolase, EC 3.5.1.4
   H2O + Benzamide -> NH3 + Benzoate  (cytosol_0)
   Genes: fig|1735683.4.peg.1071

2. 4-Nitrophenyl phosphate phosphohydrolase, EC 3.1.3.1, 3.1.3.2, 3.1.3.41
   H2O + 4-Nitrophenyl phosphate -> Phosphate + PNP  (cytosol_0)
   Genes: fig|1735683.4.peg.132 or fig|1735683.4.peg.975 or fig|1735683.4.peg.907

3. 4 hydroxybenzoate carboxy lyase phenol forming, EC 4.1.1.61
   H+ + 4-Hydroxybenzoate <-> CO2 + Phenol  (cytosol_0)
   Genes: fig|1735683.4.peg.1196